One subsystem of AGORA2 Bacillus halodurans C 125, a genome-scale metabolic model of Bacillus halodurans C 125, version 2.01: 15 reactions and 17 genes.

- 5-amino-1-(5-phospho-D-ribosyl)imidazole + H2O => 4-Amino-5-hydroxymethyl-2-methylpyrimidine + glycolaldehyde + 0.5 O2 + phosphate in the cytosol. 4-amino-5-hydroxymethyl-2-methylpyrimidine synthetase, encoded by g.598.peg.1049.
- 4-Amino-5-hydroxymethyl-2-methylpyrimidine + ATP => 4-Amino-2-methyl-5-phosphomethylpyrimidine + ADP + H+ in the cytosol. hydroxymethylpyrimidine kinase (ATP) (EC 2.7.1.49), encoded by 272558.1.peg.1435.
- 4-Amino-2-methyl-5-phosphomethylpyrimidine + ATP => 2-Methyl-4-amino-5-hydroxymethylpyrimidine diphosphate + ADP in the cytosol. phosphomethylpyrimidine kinase (EC 2.7.4.7), encoded by 272558.8.1495_18.peg.
- 2-Methyl-4-amino-5-hydroxymethylpyrimidine diphosphate + 4-Methyl-5-(2-phosphoethyl)-thiazole + H+ => Diphosphate + Thiamin monophosphate in the cytosol. thiamine-phosphate diphosphorylase (EC 2.5.1.3), encoded by 272558.1.peg.1431.
- ATP + Thiamin monophosphate => ADP + Thiamine diphosphate in the cytosol. thiamine-phosphate kinase (EC 2.7.4.16), encoded by g.598.peg.3863.
- 2-Methyl-4-amino-5-hydroxymethylpyrimidine diphosphate + 4-Methyl-5-[2-(phosphonooxy)ethyl]-1,3-thiazole-2-carboxylate + 2 H+ <=> CO2 + Diphosphate + Thiamin monophosphate in the cytosol. Thiamine-phosphate diphosphorylase, encoded by 272558.8.1491_5.peg.
- 5-amino-1-(5-phospho-D-ribosyl)imidazole + H2O + NAD+ => 4-Amino-2-methyl-5-phosphomethylpyrimidine + 2 Formate + 3 H+ + NADH in the cytosol. 4-amino-2-methyl-5-phosphomethylpyrimidine synthetase, encoded by 272558.1.peg.1933.
- 5-amino-1-(5-phospho-D-ribosyl)imidazole + S-Adenosyl-L-methionine => 4-Amino-2-methyl-5-phosphomethylpyrimidine + carbon monoxide + 5-Deoxyadenosine + Formate + 2 H+ + L-methionine in the cytosol. 4-amino-2-methyl-5-phosphomethylpyrimidine synthetase, encoded by 272558.8.2010_16.peg.
- Glycine + O2 => Hydrogen peroxide + Iminoglycine in the cytosol. Glycine oxidase (EC 1.4.3.19), encoded by 272558.8.1494.peg or 272558.8.2129.peg.
- 1-deoxy-D-xylulose 5-phosphate + Iminoglycine + Thiocarboxy-[ThiS protein] <=> 2-[(2R,5Z)-2-Carboxy-4-methylthiazol-5(2H)-ylidene]ethyl phosphate + 2 H2O + H+ + [ThiS protein] in the cytosol. Thiazole synthase, encoded by 272558.8.1493.peg.
- Glycine + H2O + O2 => glyoxylate + Hydrogen peroxide + Ammonium in the cytosol. GLYO1, encoded by g.598.peg.1021 or g.598.peg.128.
- Adenylyl-[ThiS protein] + S-sulfanylcysteine-[IscS protein] + NADPH <=> AMP + HS-[IscS protein] + NADP+ + Thiocarboxy-[ThiS protein] in the cytosol. tRNA uracil 4-sulfurtransferase, encoded by 272558.8.3334_21.peg.
- ATP + L-cysteine + 1-deoxy-D-xylulose 5-phosphate + L-tyrosine => 4-Hydroxy-benzyl alcohol + 4-Methyl-5-(2-phosphoethyl)-thiazole + L-alanine + AMP + CO2 + H2O + H+ + Diphosphate in the cytosol. thiazole phosphate synthesis, encoded by 272558.1.peg.1433.
- H2O + Thiamin => 4-Amino-5-hydroxymethyl-2-methylpyrimidine + 4-Methyl-5-(2-hydroxyethyl)-thiazole + H+ in the cytosol. thiaminase (EC 3.5.99.2), encoded by g.598.peg.3869.
- 4-Methyl-5-(2-hydroxyethyl)-thiazole + ATP => 4-Methyl-5-(2-phosphoethyl)-thiazole + ADP + H+ in the cytosol. hydroxyethylthiazole kinase (EC 2.7.1.50), encoded by g.598.peg.2763.

Subsystem: Thiamine metabolism